3,5-dichlorocatechol degradation in an organism or community that the file does not name
Subsystem of GCA_003697165.2 (dienerlab/2026_strain_course), a genome-scale metabolic model of an organism or community that the file does not name. It holds 13 reactions and 7 genes.

- H2O + 4-Carboxymethylenebut-2-en-4-olide -> H+ + Maleylacetate in the cytosol. 4-Carboxymethylenebut-2-en-4-olide lactonohydrolase (EC 3.1.1.45), encoded by CP033092_2_4456.
- H+ + NADH + Maleylacetate -> NAD + 3-Oxoadipate in the cytosol. 3-oxoadipate:NAD+ oxidoreductase (EC 1.3.1.32), encoded by CP033092_2_1142 or CP033092_2_117 or CP033092_2_2327 or CP033092_2_2393 or CP033092_2_2416 or CP033092_2_3471.
- H+ + NADPH + Maleylacetate -> NADP + 3-Oxoadipate in the cytosol. 3-oxoadipate:NADP+ oxidoreductase (EC 1.3.1.32), encoded by CP033092_2_1142 or CP033092_2_117 or CP033092_2_2327 or CP033092_2_2393 or CP033092_2_2416 or CP033092_2_3471.
- H2O + 5-Fluoromuconolactone <-> 2 H+ + Maleylacetate + F- in the cytosol. 5-fluoromuconolactone lactonohydrolase (EC 3.1.1.45), encoded by CP033092_2_4456.
- H2O + 4-Fluoromuconolactone <-> 2 H+ + Maleylacetate + F- in the cytosol. 4-fluoromuconolactone lactonohydrolase (EC 3.1.1.45), encoded by CP033092_2_4456.
- H2O + Protoanemonin -> H+ + cis-Acetylacrylate in the cytosol. Protoanemonin lactonohydrolase (EC 3.1.1.45), encoded by CP033092_2_4456.
- H2O + cis-2-Chlorodienelactone -> H+ + 2-Chloromaleylacetate in the cytosol. rxn03801 (EC 3.1.1.45), encoded by CP033092_2_4456.
- H2O + 2,5-Dichloro-carboxymethylenebut-2-en-4-olide -> H+ + 2,5-Dichloro-4-oxohex-2-enedioate in the cytosol. 4-carboxymethylenebut-2-en-4-olide lactonohydrolase (EC 3.1.1.45), encoded by CP033092_2_4456.
- H2O + trans-4-Carboxymethylenebut-2-en-4-olide -> H+ + Maleylacetate in the cytosol. 4-carboxymethylenebut-2-en-4-olide lactonohydrolase (EC 3.1.1.45), encoded by CP033092_2_4456.
- H2O + 2,3,5-Trichlorodienelactone -> H+ + 2,3,5-Trichloromaleylacetate in the cytosol. 2,3,5-trichlorodienelactone lactonohydrolase (EC 3.1.1.45), encoded by CP033092_2_4456.
- H2O + 3-Chloro-2-methyldienelactone -> H+ + 3-Chloro-2-methylmaleylacetate in the cytosol. dienelactone hydrolase (EC 3.1.1.45), encoded by CP033092_2_4456.
- H2O + 2-Chloro-5-methyl-cis-dienelactone -> H+ + 2-Chloro-5-methylmaleylacetate in the cytosol. dienelactone hydrolase (EC 3.1.1.45), encoded by CP033092_2_4456.
- H+ + NADH + 5-Methylmaleylacetate -> NAD + 2-Methyl-3-oxoadipate in the cytosol. maleylacetate reductase (EC 1.3.1.32), encoded by CP033092_2_1142 or CP033092_2_117 or CP033092_2_2327 or CP033092_2_2393 or CP033092_2_2416 or CP033092_2_3471.

Genes: CP033092_2_1142, CP033092_2_117, CP033092_2_2327, CP033092_2_2393, CP033092_2_2416, CP033092_2_3471, CP033092_2_4456